Cardiolipin Biosynthesis CL(11:0/11:0/16:0/17:0) (SMP0606267)

Organism: Rattus norvegicus
Category: Metabolite Pathway / Metabolic
Propagated by homology from SMP0182566

Summary:
Cardiolipin (CL) is an important component of the inner mitochondrial membrane where it constitutes about 20% of the total lipid composition. It is essential for the optimal function of numerous enzymes that are involved in mitochondrial energy metabolism (Wikipedia). Cardiolipin biosynthesis occurs mainly in the mitochondria, but there also exists an alternative synthesis route for CDP-diacylglycerol that takes place in the endoplasmic reticulum. This second route may supplement this pathway. All membrane-localized enzymes are coloured dark green in the image. First, dihydroxyacetone phosphate (or glycerone phosphate) from glycolysis is used by the cytosolic enzyme glycerol-3-phosphate dehydrogenase [NAD(+)] to synthesize sn-glycerol 3-phosphate. Second, the mitochondrial outer membrane enzyme glycerol-3-phosphate acyltransferase esterifies an acyl-group to the sn-1 position of sn-glycerol 3-phosphate to form 1-acyl-sn-glycerol 3-phosphate (lysophosphatidic acid or LPA). Third, the enzyme 1-acyl-sn-glycerol-3-phosphate acyltransferase converts LPA into phosphatidic acid (PA or 1,2-diacyl-sn-glycerol 3-phosphate) by esterifying an acyl-group to the sn-2 position of the glycerol backbone. PA is then transferred to the inner mitochondrial membrane to continue cardiolipin synthesis. Fourth, magnesium-dependent phosphatidate cytidylyltransferase catalyzes the conversion of PA into CDP-diacylglycerol. Fifth, CDP-diacylglycerol--glycerol-3-phosphate 3-phosphatidyltransferase synthesizes phosphatidylglycerophosphate (PGP). Sixth, phosphatidylglycerophosphatase and protein-tyrosine phosphatase dephosphorylates PGP to form phosphatidylglycerol (PG). Last, cardiolipin synthase catalyzes the synthesis of cardiolipin by transferring a phosphatidyl group from a second CDP-diacylglycerol to PG. It requires a divalent metal cation cofactor.

References:
PMID 15057822, PMID 22673903, PMID 15489334, PMID 15632090